One subsystem of KBase model GCF_000017585.1, a genome-scale metabolic model of Campylobacter hominis ATCC BAA-381: 9 reactions and 8 genes.
The model file names no subsystems; reactions are grouped by the subsystem or pathway that their identifiers have in BiGG, VMH, KEGG or MetaCyc, so a group may be only a fragment of its pathway.

reaction | equation | compartment | EC | gene rule | PMID
(S)-malate:NAD+ oxidoreductase | NAD + L-Malate <=> NADH + Oxaloacetate + H+ | cytosol | 1.1.1.299, 1.1.1.37 | CHAB381_RS05310 | -
acetyl-CoA:oxaloacetate C-acetyltransferase (thioester-hydrolysing) | H2O + Acetyl-CoA + Oxaloacetate => CoA + H+ + Citrate | cytosol | 2.3.3.1, 2.3.3.16, 2.3.3.3 | CHAB381_RS07230 | -
citrate hydro-lyase (cis-aconitate-forming) | Citrate <=> H2O + cis-Aconitate | cytosol | 4.2.1.3, 4.2.1.4 | CHAB381_RS06625 | -
isocitrate hydro-lyase (cis-aconitate-forming) | Isocitrate <=> H2O + cis-Aconitate | cytosol | 4.2.1.3 | CHAB381_RS06625 | -
Succinate:CoA ligase (ADP-forming) | ATP + CoA + Succinate <=> ADP + Phosphate + Succinyl-CoA | cytosol | 6.2.1.5 | CHAB381_RS05315 and CHAB381_RS05320 | -
(S)-malate hydro-lyase (fumarate-forming) | L-Malate <=> H2O + Fumarate | cytosol | 4.2.1.2 | CHAB381_RS00145 and CHAB381_RS00140 | -
Isocitrate:NADP+ oxidoreductase (decarboxylating) | NADP + Isocitrate <=> NADPH + H+ + Oxalosuccinate | cytosol | 1.1.1.42 | CHAB381_RS05305 | -
oxalosuccinate carboxy-lyase (2-oxoglutarate-forming) | H+ + Oxalosuccinate => CO2 + 2-Oxoglutarate | cytosol | 1.1.1.42, 4.1.1.- | CHAB381_RS05305 | -
Pyruvate:carbon-dioxide ligase (ADP-forming) | ATP + Pyruvate + H2CO3 => ADP + Phosphate + Oxaloacetate + H+ | cytosol | 6.4.1.1 | - | -

Subsystem: Citrate cycle (TCA cycle)